Glucosinolate biosynthesis in an organism or community that the file does not name
Subsystem of model_aferrooxidans_tese (ruirnunes/MicrobialCommunity), a genome-scale metabolic model of an organism or community that the file does not name. It holds 3 reactions and 1 gene.

1. L-Isoleucine + 2-Oxoglutarate <=> (S)-3-Methyl-2-oxopentanoic acid + L-Glutamate, EC 2.6.1.42
   L-Isoleucine + 2-Oxoglutarate <-> (S)-3-Methyl-2-oxopentanoic acid + L-Glutamate  (cytoplasmic)
   Genes: Afer_1537
   KEGG R02199

2. L-Valine + 2-Oxoglutarate <=> 3-Methyl-2-oxobutanoic acid + L-Glutamate, EC 2.6.1.42, 2.6.1.6
   L-Valine + 2-Oxoglutarate <-> L-Glutamate + 3-Methyl-2-oxobutanoic acid  (cytoplasmic)
   Genes: Afer_1537
   KEGG R01214

3. L-Leucine + 2-Oxoglutarate <=> 4-Methyl-2-oxopentanoate + L-Glutamate, EC 2.6.1.42, 2.6.1.67, 2.6.1.6
   L-Leucine + 2-Oxoglutarate <-> 4-Methyl-2-oxopentanoate + L-Glutamate  (cytoplasmic)
   Genes: Afer_1537
   KEGG R01090